One subsystem of AGORA2 Enterococcus faecalis HH22, a genome-scale metabolic model of Enterococcus faecalis HH22, version 2.01: 12 reactions and 6 genes.

- Glyceraldehyde 3-phosphate + proton + Pyruvate → Carbon dioxide + 1-deoxy-D-xylulose 5-phosphate in the cytosol. 1-deoxy-D-xylulose 5-phosphate synthase (EC 4.1.3.37), no gene assigned.
- 1-deoxy-D-xylulose 5-phosphate + proton + Nicotinamide adenine dinucleotide phosphate - reduced → 2-C-methyl-D-erythritol 4-phosphate + Nicotinamide adenine dinucleotide phosphate in the cytosol. 1-deoxy-D-xylulose reductoisomerase (EC 1.1.1.267), no gene assigned.
- 2-C-methyl-D-erythritol 4-phosphate + CTP + proton → 4-(cytidine 5-diphospho)-2-C-methyl-D-erythritol + Diphosphate in the cytosol. 2-C-methyl-D-erythritol 4-phosphate cytidylyltransferase (EC 2.7.7.60), encoded by UKU_RS16360.
- 4-(cytidine 5-diphospho)-2-C-methyl-D-erythritol + ATP → 2-phospho-4-(cytidine 5-diphospho)-2-C-methyl-D-erythritol + ADP + proton in the cytosol. 4-(cytidine 5-diphospho)-2-C-methyl-D-erythritol kinase (EC 2.7.1.148), encoded by UKU_RS04280.
- 2-phospho-4-(cytidine 5-diphospho)-2-C-methyl-D-erythritol → 2-C-methyl-D-erythritol 2,4-cyclodiphosphate + CMP in the cytosol. 2-C-methyl-D-erythritol 2,4-cyclodiphosphate synthase (EC 4.6.1.12), encoded by UKU_RS04235.
- 2-C-methyl-D-erythritol 2,4-cyclodiphosphate + Nicotinamide adenine dinucleotide - reduced → 1-hydroxy-2-methyl-2-(E)-butenyl 4-diphosphate + Water + Nicotinamide adenine dinucleotide in the cytosol. 2C-methyl-D-erythritol 2,4 cyclodiphosphate dehydratase (EC 1.17.7.1), no gene assigned.
- 1-hydroxy-2-methyl-2-(E)-butenyl 4-diphosphate + proton + Nicotinamide adenine dinucleotide - reduced → Dimethylallyl diphosphate + Water + Nicotinamide adenine dinucleotide in the cytosol. 1-hydroxy-2-methyl-2-(E)-butenyl 4-diphosphate reductase (dmpp) (EC 1.17.1.2), no gene assigned.
- 2-trans,6-trans,10-trans-geranylgeranyl diphosphate(3-) + Isopentenyl diphosphate → all-trans-Pentaprenyl diphosphate + Diphosphate in the cytosol. geranylgeranyltranstransferase (EC 2.5.1.81), encoded by (UKU_RS16085 or UKU_RS06905) or UKU_RS06900.
- Isopentenyl diphosphate + all-trans-Pentaprenyl diphosphate → all-trans-Hexaprenyl diphosphate + Diphosphate in the cytosol. trans-pentaprenyltranstransferase (EC 2.5.1.90), encoded by (UKU_RS06905 or UKU_RS16085) or UKU_RS06900.
- all-trans-Hexaprenyl diphosphate + Isopentenyl diphosphate → all-trans-Heptaprenyl diphosphate + Diphosphate in the cytosol. trans-hexaprenyltranstransferase (EC 2.5.1.30), encoded by UKU_RS06900 and (UKU_RS06905 or UKU_RS16085).
- all-trans-Heptaprenyl diphosphate + Isopentenyl diphosphate → all-trans-Octaprenyl diphosphate + Diphosphate in the cytosol. all-trans-Heptaprenyltransferase (EC 2.5.1.90), no gene assigned.
- Farnesyl diphosphate + 4 Isopentenyl diphosphate → all-trans-Heptaprenyl diphosphate + 4 Diphosphate in the cytosol. prenyl transferase (EC 2.5.1.30), no gene assigned.

Subsystem: Terpenoid backbone biosynthesis